# Cardiolipin Biosynthesis CL(13:0/i-14:0/24:0/a-25:0) (SMP0197535)

Organism: Homo sapiens
Category: Metabolic

## Description
Cardiolipin (CL) is an important component of the inner mitochondrial membrane where it constitutes about 20% of the total lipid composition. It is essential for the optimal function of numerous enzymes that are involved in mitochondrial energy metabolism (Wikipedia). Cardiolipin biosynthesis occurs mainly in the mitochondria, but there also exists an alternative synthesis route for CDP-diacylglycerol that takes place in the endoplasmic reticulum. This second route may supplement this pathway. All membrane-localized enzymes are coloured dark green in the image. First, dihydroxyacetone phosphate (or glycerone phosphate) from glycolysis is used by the cytosolic enzyme glycerol-3-phosphate dehydrogenase [NAD(+)] to synthesize sn-glycerol 3-phosphate. Second, the mitochondrial outer membrane enzyme glycerol-3-phosphate acyltransferase esterifies an acyl-group to the sn-1 position of sn-glycerol 3-phosphate to form 1-acyl-sn-glycerol 3-phosphate (lysophosphatidic acid or LPA). Third, the enzyme 1-acyl-sn-glycerol-3-phosphate acyltransferase converts LPA into phosphatidic acid (PA or 1,2-diacyl-sn-glycerol 3-phosphate) by esterifying an acyl-group to the sn-2 position of the glycerol backbone. PA is then transferred to the inner mitochondrial membrane to continue cardiolipin synthesis. Fourth, magnesium-dependent phosphatidate cytidylyltransferase catalyzes the conversion of PA into CDP-diacylglycerol. Fifth, CDP-diacylglycerol--glycerol-3-phosphate 3-phosphatidyltransferase synthesizes phosphatidylglycerophosphate (PGP). Sixth, phosphatidylglycerophosphatase and protein-tyrosine phosphatase dephosphorylates PGP to form phosphatidylglycerol (PG). Last, cardiolipin synthase catalyzes the synthesis of cardiolipin by transferring a phosphatidyl group from a second CDP-diacylglycerol to PG. It requires a divalent metal cation cofactor.

## References
PMID 16678169, PMID 21173190, PMID 22409430, PMID 18238778, PMID 24549054, PMID 7772607, PMID 14702039, PMID 17974005